A KEGG organism pathway
Organism: Brucella melitensis bv. 3 Ether (Prokaryotes > Bacteria > Alphaproteobacteria > Brucella)
The steps and any description are KEGG's general ones. This genome's genes are matched to them by orthology.

Reaction sequence 1
Step 1: Pyruvate => (S)-2-Acetolactate. (S)-2-Acetolactate + CO2 <=> 2 Pyruvate (R00226, EC 2.2.1.6). Catalysed by acetolactate synthase I/II/III large subunit: DK62_2510, ilvB (DK62_48); acetolactate synthase I/III small subunit: ilvN (DK62_49).
Step 2: (S)-2-Acetolactate <=> 3-Hydroxy-3-methyl-2-oxobutanoic acid (R05071, EC 1.1.1.86). Catalysed by ketol-acid reductoisomerase: ilvC (DK62_55).
Step 3: 3-Hydroxy-3-methyl-2-oxobutanoic acid => (R)-2,3-Dihydroxy-3-methylbutanoate. (R)-2,3-Dihydroxy-3-methylbutanoate + NADP+ <=> 3-Hydroxy-3-methyl-2-oxobutanoic acid + NADPH + H+ (R04440, EC 1.1.1.86). Catalysed by ketol-acid reductoisomerase: ilvC.
  Alternative to steps 2-3: (S)-2-Acetolactate => (R)-2,3-Dihydroxy-3-methylbutanoate. (R)-2,3-Dihydroxy-3-methylbutanoate + NADP+ <=> (S)-2-Acetolactate + NADPH + H+ (R04439, EC 1.1.1.86). Catalysed by ketol-acid reductoisomerase: ilvC.
Step 4: (R)-2,3-Dihydroxy-3-methylbutanoate => 3-Methyl-2-oxobutanoic acid. (R)-2,3-Dihydroxy-3-methylbutanoate <=> 3-Methyl-2-oxobutanoic acid + H2O (R04441, EC 4.2.1.9). Catalysed by dihydroxy-acid dehydratase: ilvD (DK62_1308).
Step 5: 3-Methyl-2-oxobutanoic acid <=> L-Valine. L-Valine + 2-Oxoglutarate <=> 3-Methyl-2-oxobutanoic acid + L-Glutamate (R01214, EC 2.6.1.42). Catalysed by branched-chain amino acid aminotransferase: DK62_2768.
Step 6: New starting compound: 2-Oxobutanoate => (S)-2-Aceto-2-hydroxybutanoate. Pyruvate + 2-Oxobutanoate <=> (S)-2-Aceto-2-hydroxybutanoate + CO2 (R08648, EC 2.2.1.6). Catalysed by acetolactate synthase I/II/III large subunit: DK62_2510, ilvB; acetolactate synthase I/III small subunit: ilvN.
Step 7: (S)-2-Aceto-2-hydroxybutanoate <=> (R)-3-Hydroxy-3-methyl-2-oxopentanoate (R05069, EC 1.1.1.86). Catalysed by ketol-acid reductoisomerase: ilvC.
Step 8: (R)-3-Hydroxy-3-methyl-2-oxopentanoate => (R)-2,3-Dihydroxy-3-methylpentanoate. (R)-2,3-Dihydroxy-3-methylpentanoate + NADP+ <=> (R)-3-Hydroxy-3-methyl-2-oxopentanoate + NADPH + H+ (R05068, EC 1.1.1.86). Catalysed by ketol-acid reductoisomerase: ilvC.
Step 9: (R)-2,3-Dihydroxy-3-methylpentanoate => (S)-3-Methyl-2-oxopentanoic acid. (R)-2,3-Dihydroxy-3-methylpentanoate <=> (S)-3-Methyl-2-oxopentanoic acid + H2O (R05070, EC 4.2.1.9). Catalysed by dihydroxy-acid dehydratase: ilvD.
Step 10: (S)-3-Methyl-2-oxopentanoic acid <=> L-Isoleucine. L-Isoleucine + 2-Oxoglutarate <=> (S)-3-Methyl-2-oxopentanoic acid + L-Glutamate (R02199, EC 2.6.1.42). Catalysed by branched-chain amino acid aminotransferase: DK62_2768.

Reaction sequence 2
Step 1: Oxaloacetate + Acetyl-CoA => Citrate. Citrate + CoA <=> Acetyl-CoA + H2O + Oxaloacetate (R00351, EC 2.3.3.1). Catalysed by citrate synthase: gltA (DK62_274).
Step 2: Citrate => Isocitrate. Citrate <=> cis-Aconitate + H2O (R01325, EC 4.2.1.3). Catalysed by aconitate hydratase A / 2-methylisocitrate dehydratase: acnA (DK62_1314). Then: Isocitrate <=> cis-Aconitate + H2O (R01900, EC 4.2.1.3). Catalysed by aconitate hydratase A / 2-methylisocitrate dehydratase: acnA. Alternatively: Citrate <=> Isocitrate (R01324, EC 4.2.1.3). Catalysed by aconitate hydratase A / 2-methylisocitrate dehydratase: acnA.
Step 3: Isocitrate => 2-Oxoglutarate. Isocitrate + NADP+ <=> Oxalosuccinate + NADPH + H+ (R01899, EC 1.1.1.42). Catalysed by isocitrate dehydrogenase: DK62_225. Then: Oxalosuccinate <=> 2-Oxoglutarate + CO2 (R00268, EC 1.1.1.42). Catalysed by isocitrate dehydrogenase: DK62_225. Alternatively: Isocitrate + NADP+ <=> 2-Oxoglutarate + CO2 + NADPH + H+ (R00267, EC 1.1.1.42). Catalysed by isocitrate dehydrogenase: DK62_225.

Reaction sequence 3
Step 1: L-Glutamate => N-Acetyl-L-glutamate. Acetyl-CoA + L-Glutamate <=> CoA + N-Acetyl-L-glutamate (R00259, EC 2.3.1.1). Catalysed by glutamate N-acetyltransferase / amino-acid N-acetyltransferase: argJ (DK62_1634).
Step 2: N-Acetyl-L-glutamate => N-Acetyl-L-glutamate 5-phosphate. ATP + N-Acetyl-L-glutamate <=> ADP + N-Acetyl-L-glutamate 5-phosphate (R02649, EC 2.7.2.8). Catalysed by acetylglutamate kinase: argB (DK62_2430).
Step 3: N-Acetyl-L-glutamate 5-phosphate => N-Acetyl-L-glutamate 5-semialdehyde. N-Acetyl-L-glutamate 5-semialdehyde + Orthophosphate + NADP+ <=> N-Acetyl-L-glutamate 5-phosphate + NADPH + H+ (R03443, EC 1.2.1.38). Catalysed by N-acetyl-gamma-glutamyl-phosphate reductase: argC (DK62_621).
Step 4: N-Acetyl-L-glutamate 5-semialdehyde => N-Acetylornithine. N-Acetylornithine + 2-Oxoglutarate <=> N-Acetyl-L-glutamate 5-semialdehyde + L-Glutamate (R02283, EC 2.6.1.11). Catalysed by acetylornithine/N-succinyldiaminopimelate aminotransferase: argD (DK62_1082).
Step 5: N-Acetylornithine => L-Ornithine. N-Acetylornithine + L-Glutamate <=> L-Ornithine + N-Acetyl-L-glutamate (R02282, EC 2.3.1.35). Catalysed by glutamate N-acetyltransferase / amino-acid N-acetyltransferase: argJ.

Reaction sequence 4
Step 1: 3-Methyl-2-oxobutanoic acid + Acetyl-CoA => alpha-Isopropylmalate. alpha-Isopropylmalate + CoA <=> Acetyl-CoA + 3-Methyl-2-oxobutanoic acid + H2O (R01213, EC 2.3.3.13). Catalysed by 2-isopropylmalate synthase: leuA (DK62_1972), DK62_726, DK62_727.
Step 2: alpha-Isopropylmalate => (2R,3S)-3-Isopropylmalate. alpha-Isopropylmalate <=> 2-Isopropylmaleate + H2O (R03968, EC 4.2.1.33). Catalysed by 3-isopropylmalate/(R)-2-methylmalate dehydratase large subunit: leuC (DK62_1666); 3-isopropylmalate/(R)-2-methylmalate dehydratase small subunit: leuD (DK62_2572). Then: (2R,3S)-3-Isopropylmalate <=> 2-Isopropylmaleate + H2O (R04001, EC 4.2.1.33). Catalysed by 3-isopropylmalate/(R)-2-methylmalate dehydratase large subunit: leuC; 3-isopropylmalate/(R)-2-methylmalate dehydratase small subunit: leuD.
Step 3: (2R,3S)-3-Isopropylmalate => 4-Methyl-2-oxopentanoate. (2R,3S)-3-Isopropylmalate + NAD+ <=> (2S)-2-Isopropyl-3-oxosuccinate + NADH + H+ (R04426, EC 1.1.1.85). Catalysed by 3-isopropylmalate dehydrogenase: leuB (DK62_2565). Then: 4-Methyl-2-oxopentanoate + CO2 <=> (2S)-2-Isopropyl-3-oxosuccinate (R01652). Non-enzymatic.

Reaction sequence 5 (genes listed for only part of it)
Step 1: Pyruvate => (R)-2-Methylmalate. Reaction R07399. No gene is listed for this step.
Step 2: (R)-2-Methylmalate => 2-Methylmaleate. (R)-2-Methylmalate <=> 2-Methylmaleate + H2O (R03896, EC 4.2.1.35). Catalysed by 3-isopropylmalate/(R)-2-methylmalate dehydratase large subunit: leuC; 3-isopropylmalate/(R)-2-methylmalate dehydratase small subunit: leuD.
Step 3: 2-Methylmaleate => D-erythro-3-Methylmalate. 2-Methylmaleate + H2O <=> D-erythro-3-Methylmalate (R03898, EC 4.2.1.35). Catalysed by 3-isopropylmalate/(R)-2-methylmalate dehydratase large subunit: leuC; 3-isopropylmalate/(R)-2-methylmalate dehydratase small subunit: leuD.
Step 4: D-erythro-3-Methylmalate => 2-Oxobutanoate. 2-Oxobutanoate + CO2 + NADH + H+ <=> D-erythro-3-Methylmalate + NAD+ (R00994, EC 1.1.1.85). Catalysed by 3-isopropylmalate dehydrogenase: leuB.

Further reactions
  L-Aspartate => 4-Phospho-L-aspartate. ATP + L-Aspartate <=> ADP + 4-Phospho-L-aspartate (R00480, EC 2.7.2.4). Catalysed by aspartate kinase: DK62_1697.
  4-Phospho-L-aspartate => L-Aspartate 4-semialdehyde. L-Aspartate 4-semialdehyde + Orthophosphate + NADP+ <=> 4-Phospho-L-aspartate + NADPH + H+ (R02291, EC 1.2.1.11). Catalysed by aspartate-semialdehyde dehydrogenase: asd (DK62_2568).
  Links 2-Oxoglutarate + L-Phenylalanine and L-Glutamate + Phenylpyruvate. L-Phenylalanine + 2-Oxoglutarate <=> Phenylpyruvate + L-Glutamate (R00694, EC 2.6.1.1). Catalysed by aspartate aminotransferase: DK62_2039.
  Links 2-Oxoglutarate + L-Tyrosine and L-Glutamate + 3-(4-Hydroxyphenyl)pyruvate. L-Tyrosine + 2-Oxoglutarate <=> 3-(4-Hydroxyphenyl)pyruvate + L-Glutamate (R00734, EC 2.6.1.1). Catalysed by aspartate aminotransferase: DK62_2039.
  2-Oxoglutarate => Succinyl-CoA. 2-Oxoglutarate + CoA + NAD+ <=> Succinyl-CoA + CO2 + NADH + H+ (R08549, EC 1.2.1.105). Catalysed by 2-oxoglutarate dehydrogenase E1 component: sucA (DK62_1649); dihydrolipoyl dehydrogenase: lpdA (DK62_1654), lpdA (DK62_2904), lpdA (DK62_297); 2-oxoglutarate dehydrogenase E2 component (dihydrolipoamide succinyltransferase): sucB (DK62_1650).
  2-Oxoadipate => Glutaryl-CoA. 2-Oxoadipate + CoA + NAD+ <=> Glutaryl-CoA + CO2 + NADH + H+ (R01933, EC 1.2.1.-). Catalysed by dihydrolipoyl dehydrogenase: lpdA; 2-oxoglutarate dehydrogenase E2 component (dihydrolipoamide succinyltransferase): sucB.
  Pyruvate => Acetyl-CoA. Pyruvate + CoA + NAD+ <=> Acetyl-CoA + CO2 + NADH + H+ (R00209, EC 1.2.1.104). Catalysed by pyruvate dehydrogenase E1 component subunit alpha: pdhA (DK62_294); pyruvate dehydrogenase E1 component subunit beta: DK62_295; dihydrolipoyl dehydrogenase: lpdA; pyruvate dehydrogenase E2 component (dihydrolipoyllysine-residue acetyltransferase): DK62_2214, DK62_296.
  3-Methyl-2-oxobutanoic acid => 2-Methylpropanoyl-CoA. 3-Methyl-2-oxobutanoic acid + CoA + NAD+ <=> 2-Methylpropanoyl-CoA + CO2 + NADH + H+ (R01210, EC 1.2.1.25). Catalysed by 2-oxoisovalerate dehydrogenase E1 component subunit alpha: bkdA1 (DK62_2908); 2-oxoisovalerate dehydrogenase E1 component subunit beta: bkdA2 (DK62_2907); dihydrolipoyl dehydrogenase: lpdA; 2-oxoisovalerate dehydrogenase E2 component (dihydrolipoyl transacylase): bkdB (DK62_2906); 2-oxoisovalerate dehydrogenase E1 component: DK62_2215, DK62_2372.
  2-Oxobutanoate <=> (S)-2-Aminobutanoate. (S)-2-Aminobutanoate + 2-Oxoglutarate <=> 2-Oxobutanoate + L-Glutamate (R10991, EC 2.6.1.42). Catalysed by branched-chain amino acid aminotransferase: DK62_2768.
  (S)-3-Methyl-2-oxopentanoic acid => (S)-2-Methylbutanoyl-CoA. (S)-3-Methyl-2-oxopentanoic acid + CoA + NAD+ <=> (S)-2-Methylbutanoyl-CoA + CO2 + NADH + H+ (R03171, EC 1.2.1.25). Catalysed by 2-oxoisovalerate dehydrogenase E1 component subunit alpha: bkdA1; 2-oxoisovalerate dehydrogenase E1 component subunit beta: bkdA2; dihydrolipoyl dehydrogenase: lpdA; 2-oxoisovalerate dehydrogenase E2 component (dihydrolipoyl transacylase): bkdB; 2-oxoisovalerate dehydrogenase E1 component: DK62_2215, DK62_2372.
  Oxaloacetate <=> L-Aspartate. L-Aspartate + 2-Oxoglutarate <=> Oxaloacetate + L-Glutamate (R00355, EC 2.6.1.1). Catalysed by aspartate aminotransferase: DK62_2039.
  alpha-Isopropylmalate => (2R,3S)-3-Isopropylmalate. (2R,3S)-3-Isopropylmalate <=> alpha-Isopropylmalate (R10170, EC 4.2.1.33). Catalysed by 3-isopropylmalate/(R)-2-methylmalate dehydratase large subunit: leuC; 3-isopropylmalate/(R)-2-methylmalate dehydratase small subunit: leuD.
  (2R,3S)-3-Isopropylmalate => 4-Methyl-2-oxopentanoate. (2R,3S)-3-Isopropylmalate + NAD+ <=> 4-Methyl-2-oxopentanoate + CO2 + NADH + H+ (R10052, EC 1.1.1.85). Catalysed by 3-isopropylmalate dehydrogenase: leuB.
  4-Methyl-2-oxopentanoate <=> L-Leucine. L-Leucine + 2-Oxoglutarate <=> 4-Methyl-2-oxopentanoate + L-Glutamate (R01090, EC 2.6.1.42). Catalysed by branched-chain amino acid aminotransferase: DK62_2768.
  4-Methyl-2-oxopentanoate => 3-Methylbutanoyl-CoA. 4-Methyl-2-oxopentanoate + CoA + NAD+ <=> 3-Methylbutanoyl-CoA + CO2 + NADH + H+ (R01651, EC 1.2.1.25). Catalysed by 2-oxoisovalerate dehydrogenase E1 component subunit alpha: bkdA1; 2-oxoisovalerate dehydrogenase E1 component subunit beta: bkdA2; dihydrolipoyl dehydrogenase: lpdA; 2-oxoisovalerate dehydrogenase E2 component (dihydrolipoyl transacylase): bkdB; 2-oxoisovalerate dehydrogenase E1 component: DK62_2215, DK62_2372.
  2-(2'-Methylthio)ethylmalic acid <=> 3-(2'-Methylthio)ethylmalic acid (R08620, EC 4.2.1.170). Catalysed by 3-isopropylmalate/(R)-2-methylmalate dehydratase large subunit: leuC.
  Links 2-Oxo-5-methylthiopentanoic acid and Homomethionine. 2-Oxo-5-methylthiopentanoic acid + L-Amino acid <=> Homomethionine + 2-Oxo acid (R08622, EC 2.6.1.-). Catalysed by branched-chain amino acid aminotransferase: DK62_2768.
  2-(3'-Methylthio)propylmalic acid <=> 3-(3'-Methylthio)propylmalic acid (R08624, EC 4.2.1.170). Catalysed by 3-isopropylmalate/(R)-2-methylmalate dehydratase large subunit: leuC.
  Links 2-Oxo-6-methylthiohexanoic acid and Dihomomethionine. 2-Oxo-6-methylthiohexanoic acid + L-Amino acid <=> Dihomomethionine + 2-Oxo acid (R08626, EC 2.6.1.-). Catalysed by branched-chain amino acid aminotransferase: DK62_2768.
  2-(4'-Methylthio)butylmalic acid <=> 3-(4'-Methylthio)butylmalic acid (R08628, EC 4.2.1.170). Catalysed by 3-isopropylmalate/(R)-2-methylmalate dehydratase large subunit: leuC.
  2-(5'-Methylthio)pentylmalic acid <=> 3-(5'-Methylthio)pentylmalic acid (R08634, EC 4.2.1.170). Catalysed by 3-isopropylmalate/(R)-2-methylmalate dehydratase large subunit: leuC.
  2-(6'-Methylthio)hexylmalic acid <=> 3-(6'-Methylthio)hexylmalic acid (R08641, EC 4.2.1.170). Catalysed by 3-isopropylmalate/(R)-2-methylmalate dehydratase large subunit: leuC.
  2-(7'-Methylthio)heptylmalic acid <=> 3-(7'-Methylthio)heptylmalic acid (R08645, EC 4.2.1.170). Catalysed by 3-isopropylmalate/(R)-2-methylmalate dehydratase large subunit: leuC.

The pathway described above: 2-Oxocarboxylic acid metabolism - Brucella melitensis bv. 3 Ether
KEGG pathway bmee01210
Class: Pathway map

2-Oxocarboxylic acids, also called 2-oxo acids and alpha-keto acids, are the most elementary set of metabolites that includes pyruvate (2-oxopropanoate), 2-oxobutanoate, oxaloacetate (2-oxosuccinate) and 2-oxoglutarate. This diagram illustrates the architecture of chain extension and modification reaction modules for 2-oxocarboxylic acids. The chain extension module RM001 is a tricarboxylic pathway where acetyl-CoA derived carbon is used to extend the chain length by one. The chain modification modules RM002 (including RM032) and RM033, together with a reductive amination step (RC00006 or RC00036), generate basic and branched-chain amino acids, respectively. The modification module RM030 is used in the biosynthesis of glucosinolates, a class of plant secondary metabolites, for conversion to oxime followed by addition of thio-glucose moiety. Furthermore, the chain extension from 2-oxoadipate to 2-oxosuberate is followed by coenzyme B biosynthesis in methonogenic archaea.

Modules complete in this genome
  Valine/isoleucine biosynthesis, pyruvate => valine / 2-oxobutanoate => isoleucine (M00019)
  Ornithine biosynthesis, glutamate => ornithine (M00028)
  Citrate cycle, first carbon oxidation, oxaloacetate => 2-oxoglutarate (M00010)
  Citrate cycle, second carbon oxidation, 2-oxoglutarate => oxaloacetate (M00011)
  Leucine biosynthesis, 2-oxoisovalerate => 2-oxoisocaproate (M00432)
  Pyruvate oxidation, pyruvate => acetyl-CoA (M00307)
